A KEGG organism pathway
Organism: Aminobacter sp. NyZ550 (Prokaryotes > Bacteria > Alphaproteobacteria > Aminobacter)
Derived from the reference map by orthology, which does not show that the pathway is active here.
Only part of this genome's gene assignments is listed here.

[Reactions]
* O-Phospho-4-hydroxy-L-threonine => 2-Amino-3-oxo-4-phosphonooxybutyrate. O-Phospho-4-hydroxy-L-threonine + NAD+ <=> 2-Amino-3-oxo-4-phosphonooxybutyrate + NADH + H+ (R05681, EC 1.1.1.262). Catalysed by 4-hydroxythreonine-4-phosphate dehydrogenase: pdxA (N7E70_022510).
* 2-Amino-3-oxo-4-phosphonooxybutyrate => 3-Amino-2-oxopropyl phosphate. 2-Amino-3-oxo-4-phosphonooxybutyrate <=> 3-Amino-2-oxopropyl phosphate + CO2 (R07406, EC 1.1.1.262). Catalysed by 4-hydroxythreonine-4-phosphate dehydrogenase: pdxA.
* Pyridoxine phosphate => Pyridoxal phosphate. Pyridoxine phosphate + Oxygen <=> Hydrogen peroxide + Pyridoxal phosphate (R00278, EC 1.4.3.5). Catalysed by pyridoxamine 5'-phosphate oxidase: pdxH (N7E70_024150).
* O-Phospho-4-hydroxy-L-threonine => 4-Hydroxy-L-threonine. O-Phospho-4-hydroxy-L-threonine + H2O <=> 4-Hydroxy-L-threonine + Orthophosphate (R05086, EC 4.2.3.1). Catalysed by threonine synthase: thrC (N7E70_023940).
* Pyridoxal => Pyridoxal phosphate. ATP + Pyridoxal <=> ADP + Pyridoxal phosphate (R00174, EC 2.7.1.35). Catalysed by pyridoxine kinase: pdxY (N7E70_005550).
* Pyridoxine <=> Pyridoxal. Pyridoxine + Oxygen <=> Pyridoxal + Hydrogen peroxide (R01711, EC 1.4.3.5). Catalysed by pyridoxamine 5'-phosphate oxidase: pdxH.
* Pyridoxine => Pyridoxine phosphate. ATP + Pyridoxine <=> ADP + Pyridoxine phosphate (R01909, EC 2.7.1.35). Catalysed by pyridoxine kinase: pdxY.
* Pyridoxamine phosphate => Pyridoxal phosphate. Pyridoxamine phosphate + H2O + Oxygen <=> Pyridoxal phosphate + Ammonia + Hydrogen peroxide (R00277, EC 1.4.3.5). Catalysed by pyridoxamine 5'-phosphate oxidase: pdxH.
* Pyridoxamine <=> Pyridoxal. Pyridoxamine + H2O + Oxygen <=> Pyridoxal + Ammonia + Hydrogen peroxide (R01710, EC 1.4.3.5). Catalysed by pyridoxamine 5'-phosphate oxidase: pdxH.
* Pyridoxamine => Pyridoxamine phosphate. ATP + Pyridoxamine <=> ADP + Pyridoxamine phosphate (R02493, EC 2.7.1.35). Catalysed by pyridoxine kinase: pdxY.

The pathway described above: Vitamin B6 metabolism - Aminobacter sp. NyZ550
KEGG pathway amio00750
Class: Metabolism > Metabolism of cofactors and vitamins
